One subsystem of 729.347 (emmamglass/PATHGENN), a genome-scale metabolic model of Parahaemophilus parainfluenzae: 9 reactions and 10 genes.
The model file names no subsystems; reactions are grouped by the subsystem or pathway that their identifiers have in BiGG, VMH, KEGG or MetaCyc, so a group may be only a fragment of its pathway.
Gene identifiers with a prefix, such as hpr:PARA_11440, appear to be sequence matches in KEGG and can belong to other species.

- 4-Methyl-5--2-hydroxyethyl-thiazole + ATP <=> 4-Methyl-5--2-phosphoethyl-thiazole + ADP + H+ in the cytosol. Hydroxyethylthiazole Kinase (EC 2.7.1.50), encoded by hpr:PARA_11440.
- H+ + 4-Methyl-5--2-phosphoethyl-thiazole + 4-Amino-2-methyl-5-diphosphomethylpyrimidine <=> PPi + Thiamine phosphate in the cytosol. Tmp-Ppase (EC 2.5.1.3), encoded by hpr:PARA_11420.
- Thiamine phosphate + ATP => ADP + TPP in the cytosol. ATP:thiamin-phosphate phosphotransferase (EC 2.7.4.16), encoded by dml:Dmul_38580 or hpr:PARA_15590.
- H2O + TPP <=> Phosphate + H+ + Thiamine phosphate in the cytosol. Thiamin Diphosphate Phosphohydrolase (EC 3.6.1.15), encoded by psuu:Psuf_007680 or hpr:PARA_19890.
- H2O + Thiamine phosphate => Thiamin + Phosphate + H+ in the cytosol. Rxnqt-4191.D (EC 3.1.3.-, 3.1.3.100, 3.1.3.2), encoded by psuu:Psuf_007680 or hpr:PARA_19890 or llm:llmg_1854.
- Toxopyrimidine + ATP <=> ADP + H+ + 4-Amino-5-phosphomethyl-2-methylpyrimidine in the cytosol. Hydroxymethylpyrimidine Kinase (Phosphorylating) (EC 2.7.1.49), encoded by hpr:PARA_11430.
- 4-Amino-5-phosphomethyl-2-methylpyrimidine + ATP <=> 4-Amino-2-methyl-5-diphosphomethylpyrimidine + ADP in the cytosol. Hydroxymethylpyrimidine Phosphokinase (EC 2.7.4.7), encoded by hpr:PARA_11430.
- Pyruvate + H+ + Glyceraldehyde3-phosphate => CO2 + 1-deoxy-D-xylulose5-phosphate in the cytosol. 1-Deoxy-D-Xylulose-5-Phosphate Synthase (EC 2.2.1.7), encoded by hpr:PARA_16800.
- Toxopyrimidine + 4-Methyl-5--2-hydroxyethyl-thiazole => H2O + Thiamin in the cytosol. Thiamin Hydrolase (EC 3.5.99.2), encoded by hhz:NCTC10839_00157.

Genes: dml:Dmul_38580, hpr:PARA_15590, psuu:Psuf_007680, hpr:PARA_19890, llm:llmg_1854, hpr:PARA_11440, hpr:PARA_11430, hpr:PARA_11420, hpr:PARA_16800, hhz:NCTC10839_00157

Subsystem: Thiamine metabolism